One subsystem of Model Exported from COBRA Toolbox (emilpaulitz/PCM), a genome-scale metabolic model of an organism or community that the file does not name: 8 reactions and 56 genes (part 1 of 3).

- NADH + H+, proton + 2 Monodehydroascorbate => NAD+ + 2 Ascorbate in the chloroplast. NADH:monodehydroascorbate oxidoreductase (EC 1.6.5.4), encoded by ATN13_1G57080.
- Hydrogen peroxide + Ascorbate => 2 H2O, water + Dehydroascorbate in the chloroplast. L-ascorbate:hydrogen-peroxide oxidoreductase (EC 1.11.1.11), encoded by ATN13_1G69710 or ATN13_4G15970.
- 2 H2O, water [chloroplast] + 4 H+, proton [chloroplast] + 4 Photon [chloroplast] + 2 Plastoquinone-9 [chloroplast] => O2, oxygen [chloroplast] + 2 Plastoquinol-9 [chloroplast] + 4 H+, proton [thylakoidLumen]. photosystem II (EC 1.10.3.9), encoded by (ATN13_CG10080 and ATN13_CG10350 and ATN13_CG10600 and ATN13_CG10860 and ATN13_CG10870 and AtCg00070 and AtCg00080 and AtCg00220 and AtCg00300 and AtCg00550 and AtCg00560 and AtCg00570 and AtCg00580 and AtCg00690 and AtCg00700 and ATN13_1G15630 and ATN13_1G46240 and ATN13_1G60680 and ATN13_1G71250 and ATN13_2G14110 and ATN13_2G29680 and ATN13_3G30340 and ATN13_4G28240 and ATN13_5G65480) or (ATN13_CG10190 and ATN13_CG10350 and ATN13_CG10470 and ATN13_CG10600 and ATN13_CG10870 and AtCg00070 and AtCg00080 and AtCg00220 and AtCg00300 and AtCg00550 and AtCg00560 and AtCg00570 and AtCg00580 and AtCg00690 and AtCg00700 and ATN13_1G15630 and ATN13_1G46240 and ATN13_1G60680 and ATN13_1G71250 and ATN13_2G14110 and ATN13_2G29680 and ATN13_3G30340 and ATN13_4G28240 and ATN13_5G65480) or (ATN13_CG10080 and ATN13_CG10350 and ATN13_CG10470 and ATN13_CG10600 and ATN13_CG10870 and AtCg00070 and AtCg00080 and AtCg00220 and AtCg00300 and AtCg00550 and AtCg00560 and AtCg00570 and AtCg00580 and AtCg00690 and AtCg00700 and ATN13_1G15630 and ATN13_1G46240 and ATN13_1G60680 and ATN13_1G71250 and ATN13_2G14110 and ATN13_2G29680 and ATN13_3G30340 and ATN13_4G28240 and ATN13_5G65480) or (ATN13_CG10190 and ATN13_CG10340 and ATN13_CG10350 and ATN13_CG10600 and ATN13_CG10860 and AtCg00070 and AtCg00080 and AtCg00220 and AtCg00300 and AtCg00550 and AtCg00560 and AtCg00570 and AtCg00580 and AtCg00690 and AtCg00700 and ATN13_1G15630 and ATN13_1G46240 and ATN13_1G60680 and ATN13_1G71250 and ATN13_2G14110 and ATN13_2G29680 and ATN13_3G30340 and ATN13_4G28240 and ATN13_5G65480) or (ATN13_CG10020 and ATN13_CG10190 and ATN13_CG10350 and ATN13_CG10860 and ATN13_CG10870 and AtCg00070 and AtCg00080 and AtCg00220 and AtCg00300 and AtCg00550 and AtCg00560 and AtCg00570 and AtCg00580 and AtCg00690 and AtCg00700 and ATN13_1G15630 and ATN13_1G46240 and ATN13_1G60680 and ATN13_1G71250 and ATN13_2G14110 and ATN13_2G29680 and ATN13_3G30340 and ATN13_4G28240 and ATN13_5G65480) or (ATN13_CG10080 and ATN13_CG10340 and ATN13_CG10350 and ATN13_CG10600 and ATN13_CG10860 and AtCg00070 and AtCg00080 and AtCg00220 and AtCg00300 and AtCg00550 and AtCg00560 and AtCg00570 and AtCg00580 and AtCg00690 and AtCg00700 and ATN13_1G15630 and ATN13_1G46240 and ATN13_1G60680 and ATN13_1G71250 and ATN13_2G14110 and ATN13_2G29680 and ATN13_3G30340 and ATN13_4G28240 and ATN13_5G65480) or (ATN13_CG10020 and ATN13_CG10080 and ATN13_CG10350 and ATN13_CG10860 and ATN13_CG10870 and AtCg00070 and AtCg00080 and AtCg00220 and AtCg00300 and AtCg00550 and AtCg00560 and AtCg00570 and AtCg00580 and AtCg00690 and AtCg00700 and ATN13_1G15630 and ATN13_1G46240 and ATN13_1G60680 and ATN13_1G71250 and ATN13_2G14110 and ATN13_2G29680 and ATN13_3G30340 and ATN13_4G28240 and ATN13_5G65480) or (ATN13_CG10190 and ATN13_CG10340 and ATN13_CG10350 and ATN13_CG10470 and ATN13_CG10600 and AtCg00070 and AtCg00080 and AtCg00220 and AtCg00300 and AtCg00550 and AtCg00560 and AtCg00570 and AtCg00580 and AtCg00690 and AtCg00700 and ATN13_1G15630 and ATN13_1G46240 and ATN13_1G60680 and ATN13_1G71250 and ATN13_2G14110 and ATN13_2G29680 and ATN13_3G30340 and ATN13_4G28240 and ATN13_5G65480) or (ATN13_CG10020 and ATN13_CG10190 and ATN13_CG10350 and ATN13_CG10470 and ATN13_CG10870 and AtCg00070 and AtCg00080 and AtCg00220 and AtCg00300 and AtCg00550 and AtCg00560 and AtCg00570 and AtCg00580 and AtCg00690 and AtCg00700 and ATN13_1G15630 and ATN13_1G46240 and ATN13_1G60680 and ATN13_1G71250 and ATN13_2G14110 and ATN13_2G29680 and ATN13_3G30340 and ATN13_4G28240 and ATN13_5G65480) or (ATN13_CG10080 and ATN13_CG10340 and ATN13_CG10350 and ATN13_CG10470 and ATN13_CG10600 and AtCg00070 and AtCg00080 and AtCg00220 and AtCg00300 and AtCg00550 and AtCg00560 and AtCg00570 and AtCg00580 and AtCg00690 and AtCg00700 and ATN13_1G15630 and ATN13_1G46240 and ATN13_1G60680 and ATN13_1G71250 and ATN13_2G14110 and ATN13_2G29680 and ATN13_3G30340 and ATN13_4G28240 and ATN13_5G65480) or (ATN13_CG10020 and ATN13_CG10080 and ATN13_CG10350 and ATN13_CG10470 and ATN13_CG10870 and AtCg00070 and AtCg00080 and AtCg00220 and AtCg00300 and AtCg00550 and AtCg00560 and AtCg00570 and AtCg00580 and AtCg00690 and AtCg00700 and ATN13_1G15630 and ATN13_1G46240 and ATN13_1G60680 and ATN13_1G71250 and ATN13_2G14110 and ATN13_2G29680 and ATN13_3G30340 and ATN13_4G28240 and ATN13_5G65480) or (ATN13_CG10020 and ATN13_CG10190 and ATN13_CG10340 and ATN13_CG10350 and ATN13_CG10860 and AtCg00070 and AtCg00080 and AtCg00220 and AtCg00300 and AtCg00550 and AtCg00560 and AtCg00570 and AtCg00580 and AtCg00690 and AtCg00700 and ATN13_1G15630 and ATN13_1G46240 and ATN13_1G60680 and ATN13_1G71250 and ATN13_2G14110 and ATN13_2G29680 and ATN13_3G30340 and ATN13_4G28240 and ATN13_5G65480) or (ATN13_CG10020 and ATN13_CG10080 and ATN13_CG10340 and ATN13_CG10350 and ATN13_CG10860 and AtCg00070 and AtCg00080 and AtCg00220 and AtCg00300 and AtCg00550 and AtCg00560 and AtCg00570 and AtCg00580 and AtCg00690 and AtCg00700 and ATN13_1G15630 and ATN13_1G46240 and ATN13_1G60680 and ATN13_1G71250 and ATN13_2G14110 and ATN13_2G29680 and ATN13_3G30340 and ATN13_4G28240 and ATN13_5G65480) or (ATN13_CG10020 and ATN13_CG10190 and ATN13_CG10340 and ATN13_CG10350 and ATN13_CG10470 and AtCg00070 and AtCg00080 and AtCg00220 and AtCg00300 and AtCg00550 and AtCg00560 and AtCg00570 and AtCg00580 and AtCg00690 and AtCg00700 and ATN13_1G15630 and ATN13_1G46240 and ATN13_1G60680 and ATN13_1G71250 and ATN13_2G14110 and ATN13_2G29680 and ATN13_3G30340 and ATN13_4G28240 and ATN13_5G65480) or (ATN13_CG10020 and ATN13_CG10080 and ATN13_CG10340 and ATN13_CG10350 and ATN13_CG10470 and AtCg00070 and AtCg00080 and AtCg00220 and AtCg00300 and AtCg00550 and AtCg00560 and AtCg00570 and AtCg00580 and AtCg00690 and AtCg00700 and ATN13_1G15630 and ATN13_1G46240 and ATN13_1G60680 and ATN13_1G71250 and ATN13_2G14110 and ATN13_2G29680 and ATN13_3G30340 and ATN13_4G28240 and ATN13_5G65480) or (ATN13_CG10190 and ATN13_CG10350 and ATN13_CG10600 and ATN13_CG10860 and ATN13_CG10870 and AtCg00070 and AtCg00080 and AtCg00220 and AtCg00300 and AtCg00550 and AtCg00560 and AtCg00570 and AtCg00580 and AtCg00690 and AtCg00700 and ATN13_1G15630 and ATN13_1G46240 and ATN13_1G60680 and ATN13_1G71250 and ATN13_2G14110 and ATN13_2G29680 and ATN13_3G30340 and ATN13_4G14040 and ATN13_5G65480) or (ATN13_CG10080 and ATN13_CG10350 and ATN13_CG10600 and ATN13_CG10860 and ATN13_CG10870 and AtCg00070 and AtCg00080 and AtCg00220 and AtCg00300 and AtCg00550 and AtCg00560 and AtCg00570 and AtCg00580 and AtCg00690 and AtCg00700 and ATN13_1G15630 and ATN13_1G46240 and ATN13_1G60680 and ATN13_1G71250 and ATN13_2G14110 and ATN13_2G29680 and ATN13_3G30340 and ATN13_4G14040 and ATN13_5G65480) or (ATN13_CG10190 and ATN13_CG10350 and ATN13_CG10470 and ATN13_CG10600 and ATN13_CG10870 and AtCg00070 and AtCg00080 and AtCg00220 and AtCg00300 and AtCg00550 and AtCg00560 and AtCg00570 and AtCg00580 and AtCg00690 and AtCg00700 and ATN13_1G15630 and ATN13_1G46240 and ATN13_1G60680 and ATN13_1G71250 and ATN13_2G14110 and ATN13_2G29680 and ATN13_3G30340 and ATN13_4G14040 and ATN13_5G65480) or (ATN13_CG10080 and ATN13_CG10350 and ATN13_CG10470 and ATN13_CG10600 and ATN13_CG10870 and AtCg00070 and AtCg00080 and AtCg00220 and AtCg00300 and AtCg00550 and AtCg00560 and AtCg00570 and AtCg00580 and AtCg00690 and AtCg00700 and ATN13_1G15630 and ATN13_1G46240 and ATN13_1G60680 and ATN13_1G71250 and ATN13_2G14110 and ATN13_2G29680 and ATN13_3G30340 and ATN13_4G14040 and ATN13_5G65480) or (ATN13_CG10190 and ATN13_CG10340 and ATN13_CG10350 and ATN13_CG10600 and ATN13_CG10860 and AtCg00070 and AtCg00080 and AtCg00220 and AtCg00300 and AtCg00550 and AtCg00560 and AtCg00570 and AtCg00580 and AtCg00690 and AtCg00700 and ATN13_1G15630 and ATN13_1G46240 and ATN13_1G60680 and ATN13_1G71250 and ATN13_2G14110 and ATN13_2G29680 and ATN13_3G30340 and ATN13_4G14040 and ATN13_5G65480) or (ATN13_CG10020 and ATN13_CG10190 and ATN13_CG10350 and ATN13_CG10860 and ATN13_CG10870 and AtCg00070 and AtCg00080 and AtCg00220 and AtCg00300 and AtCg00550 and AtCg00560 and AtCg00570 and AtCg00580 and AtCg00690 and AtCg00700 and ATN13_1G15630 and ATN13_1G46240 and ATN13_1G60680 and ATN13_1G71250 and ATN13_2G14110 and ATN13_2G29680 and ATN13_3G30340 and ATN13_4G14040 and ATN13_5G65480) or (ATN13_CG10080 and ATN13_CG10340 and ATN13_CG10350 and ATN13_CG10600 and ATN13_CG10860 and AtCg00070 and AtCg00080 and AtCg00220 and AtCg00300 and AtCg00550 and AtCg00560 and AtCg00570 and AtCg00580 and AtCg00690 and AtCg00700 and ATN13_1G15630 and ATN13_1G46240 and ATN13_1G60680 and ATN13_1G71250 and ATN13_2G14110 and ATN13_2G29680 and ATN13_3G30340 and ATN13_4G14040 and ATN13_5G65480) or (ATN13_CG10020 and ATN13_CG10080 and ATN13_CG10350 and ATN13_CG10860 and ATN13_CG10870 and AtCg00070 and AtCg00080 and AtCg00220 and AtCg00300 and AtCg00550 and AtCg00560 and AtCg00570 and AtCg00580 and AtCg00690 and AtCg00700 and ATN13_1G15630 and ATN13_1G46240 and ATN13_1G60680 and ATN13_1G71250 and ATN13_2G14110 and ATN13_2G29680 and ATN13_3G30340 and ATN13_4G14040 and ATN13_5G65480) or (ATN13_CG10190 and ATN13_CG10340 and ATN13_CG10350 and ATN13_CG10470 and ATN13_CG10600 and AtCg00070 and AtCg00080 and AtCg00220 and AtCg00300 and AtCg00550 and AtCg00560 and AtCg00570 and AtCg00580 and AtCg00690 and AtCg00700 and ATN13_1G15630 and ATN13_1G46240 and ATN13_1G60680 and ATN13_1G71250 and ATN13_2G14110 and ATN13_2G29680 and ATN13_3G30340 and ATN13_4G14040 and ATN13_5G65480) or (ATN13_CG10020 and ATN13_CG10190 and ATN13_CG10350 and ATN13_CG10470 and ATN13_CG10870 and AtCg00070 and AtCg00080 and AtCg00220 and AtCg00300 and AtCg00550 and AtCg00560 and AtCg00570 and AtCg00580 and AtCg00690 and AtCg00700 and ATN13_1G15630 and ATN13_1G46240 and ATN13_1G60680 and ATN13_1G71250 and ATN13_2G14110 and ATN13_2G29680 and ATN13_3G30340 and ATN13_4G14040 and ATN13_5G65480) or (ATN13_CG10080 and ATN13_CG10340 and ATN13_CG10350 and ATN13_CG10470 and ATN13_CG10600 and AtCg00070 and AtCg00080 and AtCg00220 and AtCg00300 and AtCg00550 and AtCg00560 and AtCg00570 and AtCg00580 and AtCg00690 and AtCg00700 and ATN13_1G15630 and ATN13_1G46240 and ATN13_1G60680 and ATN13_1G71250 and ATN13_2G14110 and ATN13_2G29680 and ATN13_3G30340 and ATN13_4G14040 and ATN13_5G65480) or (ATN13_CG10020 and ATN13_CG10080 and ATN13_CG10350 and ATN13_CG10470 and ATN13_CG10870 and AtCg00070 and AtCg00080 and AtCg00220 and AtCg00300 and AtCg00550 and AtCg00560 and AtCg00570 and AtCg00580 and AtCg00690 and AtCg00700 and ATN13_1G15630 and ATN13_1G46240 and ATN13_1G60680 and ATN13_1G71250 and ATN13_2G14110 and ATN13_2G29680 and ATN13_3G30340 and ATN13_4G14040 and ATN13_5G65480) or (ATN13_CG10020 and ATN13_CG10190 and ATN13_CG10340 and ATN13_CG10350 and ATN13_CG10860 and AtCg00070 and AtCg00080 and AtCg00220 and AtCg00300 and AtCg00550 and AtCg00560 and AtCg00570 and AtCg00580 and AtCg00690 and AtCg00700 and ATN13_1G15630 and ATN13_1G46240 and ATN13_1G60680 and ATN13_1G71250 and ATN13_2G14110 and ATN13_2G29680 and ATN13_3G30340 and ATN13_4G14040 and ATN13_5G65480) or (ATN13_CG10020 and ATN13_CG10080 and ATN13_CG10340 and ATN13_CG10350 and ATN13_CG10860 and AtCg00070 and AtCg00080 and AtCg00220 and AtCg00300 and AtCg00550 and AtCg00560 and AtCg00570 and AtCg00580 and AtCg00690 and AtCg00700 and ATN13_1G15630 and ATN13_1G46240 and ATN13_1G60680 and ATN13_1G71250 and ATN13_2G14110 and ATN13_2G29680 and ATN13_3G30340 and ATN13_4G14040 and ATN13_5G65480) or (ATN13_CG10020 and ATN13_CG10190 and ATN13_CG10340 and ATN13_CG10350 and ATN13_CG10470 and AtCg00070 and AtCg00080 and AtCg00220 and AtCg00300 and AtCg00550 and AtCg00560 and AtCg00570 and AtCg00580 and AtCg00690 and AtCg00700 and ATN13_1G15630 and ATN13_1G46240 and ATN13_1G60680 and ATN13_1G71250 and ATN13_2G14110 and ATN13_2G29680 and ATN13_3G30340 and ATN13_4G14040 and ATN13_5G65480) or (ATN13_CG10020 and ATN13_CG10080 and ATN13_CG10340 and ATN13_CG10350 and ATN13_CG10470 and AtCg00070 and AtCg00080 and AtCg00220 and AtCg00300 and AtCg00550 and AtCg00560 and AtCg00570 and AtCg00580 and AtCg00690 and AtCg00700 and ATN13_1G15630 and ATN13_1G46240 and ATN13_1G60680 and ATN13_1G71250 and ATN13_2G14110 and ATN13_2G29680 and ATN13_3G30340 and ATN13_4G14040 and ATN13_5G65480) or (ATN13_CG10190 and ATN13_CG10350 and ATN13_CG10600 and ATN13_CG10860 and ATN13_CG10870 and AtCg00070 and AtCg00080 and AtCg00220 and AtCg00300 and AtCg00550 and AtCg00560 and AtCg00570 and AtCg00580 and AtCg00690 and AtCg00700 and ATN13_1G15630 and ATN13_1G46240 and ATN13_1G60680 and ATN13_1G71250 and ATN13_2G14110 and ATN13_2G29680 and ATN13_3G30340 and ATN13_3G46510 and ATN13_4G28240) or (ATN13_CG10080 and ATN13_CG10350 and ATN13_CG10600 and ATN13_CG10860 and ATN13_CG10870 and AtCg00070 and AtCg00080 and AtCg00220 and AtCg00300 and AtCg00550 and AtCg00560 and AtCg00570 and AtCg00580 and AtCg00690 and AtCg00700 and ATN13_1G15630 and ATN13_1G46240 and ATN13_1G60680 and ATN13_1G71250 and ATN13_2G14110 and ATN13_2G29680 and ATN13_3G30340 and ATN13_3G46510 and ATN13_4G28240) or (ATN13_CG10190 and ATN13_CG10350 and ATN13_CG10470 and ATN13_CG10600 and ATN13_CG10870 and AtCg00070 and AtCg00080 and AtCg00220 and AtCg00300 and AtCg00550 and AtCg00560 and AtCg00570 and AtCg00580 and AtCg00690 and AtCg00700 and ATN13_1G15630 and ATN13_1G46240 and ATN13_1G60680 and ATN13_1G71250 and ATN13_2G14110 and ATN13_2G29680 and ATN13_3G30340 and ATN13_3G46510 and ATN13_4G28240) or (ATN13_CG10080 and ATN13_CG10350 and ATN13_CG10470 and ATN13_CG10600 and ATN13_CG10870 and AtCg00070 and AtCg00080 and AtCg00220 and AtCg00300 and AtCg00550 and AtCg00560 and AtCg00570 and AtCg00580 and AtCg00690 and AtCg00700 and ATN13_1G15630 and ATN13_1G46240 and ATN13_1G60680 and ATN13_1G71250 and ATN13_2G14110 and ATN13_2G29680 and ATN13_3G30340 and ATN13_3G46510 and ATN13_4G28240) or (ATN13_CG10190 and ATN13_CG10340 and ATN13_CG10350 and ATN13_CG10600 and ATN13_CG10860 and AtCg00070 and AtCg00080 and AtCg00220 and AtCg00300 and AtCg00550 and AtCg00560 and AtCg00570 and AtCg00580 and AtCg00690 and AtCg00700 and ATN13_1G15630 and ATN13_1G46240 and ATN13_1G60680 and ATN13_1G71250 and ATN13_2G14110 and ATN13_2G29680 and ATN13_3G30340 and ATN13_3G46510 and ATN13_4G28240) or (ATN13_CG10020 and ATN13_CG10190 and ATN13_CG10350 and ATN13_CG10860 and ATN13_CG10870 and AtCg00070 and AtCg00080 and AtCg00220 and AtCg00300 and AtCg00550 and AtCg00560 and AtCg00570 and AtCg00580 and AtCg00690 and AtCg00700 and ATN13_1G15630 and ATN13_1G46240 and ATN13_1G60680 and ATN13_1G71250 and ATN13_2G14110 and ATN13_2G29680 and ATN13_3G30340 and ATN13_3G46510 and ATN13_4G28240) or (ATN13_CG10080 and ATN13_CG10340 and ATN13_CG10350 and ATN13_CG10600 and ATN13_CG10860 and AtCg00070 and AtCg00080 and AtCg00220 and AtCg00300 and AtCg00550 and AtCg00560 and AtCg00570 and AtCg00580 and AtCg00690 and AtCg00700 and ATN13_1G15630 and ATN13_1G46240 and ATN13_1G60680 and ATN13_1G71250 and ATN13_2G14110 and ATN13_2G29680 and ATN13_3G30340 and ATN13_3G46510 and ATN13_4G28240) or (ATN13_CG10020 and ATN13_CG10080 and ATN13_CG10350 and ATN13_CG10860 and ATN13_CG10870 and AtCg00070 and AtCg00080 and AtCg00220 and AtCg00300 and AtCg00550 and AtCg00560 and AtCg00570 and AtCg00580 and AtCg00690 and AtCg00700 and ATN13_1G15630 and ATN13_1G46240 and ATN13_1G60680 and ATN13_1G71250 and ATN13_2G14110 and ATN13_2G29680 and ATN13_3G30340 and ATN13_3G46510 and ATN13_4G28240) or (ATN13_CG10190 and ATN13_CG10340 and ATN13_CG10350 and ATN13_CG10470 and ATN13_CG10600 and AtCg00070 and AtCg00080 and AtCg00220 and AtCg00300 and AtCg00550 and AtCg00560 and AtCg00570 and AtCg00580 and AtCg00690 and AtCg00700 and ATN13_1G15630 and ATN13_1G46240 and ATN13_1G60680 and ATN13_1G71250 and ATN13_2G14110 and ATN13_2G29680 and ATN13_3G30340 and ATN13_3G46510 and ATN13_4G28240) or (ATN13_CG10020 and ATN13_CG10190 and ATN13_CG10350 and ATN13_CG10470 and ATN13_CG10870 and AtCg00070 and AtCg00080 and AtCg00220 and AtCg00300 and AtCg00550 and AtCg00560 and AtCg00570 and AtCg00580 and AtCg00690 and AtCg00700 and ATN13_1G15630 and ATN13_1G46240 and ATN13_1G60680 and ATN13_1G71250 and ATN13_2G14110 and ATN13_2G29680 and ATN13_3G30340 and ATN13_3G46510 and ATN13_4G28240) or (ATN13_CG10080 and ATN13_CG10340 and ATN13_CG10350 and ATN13_CG10470 and ATN13_CG10600 and AtCg00070 and AtCg00080 and AtCg00220 and AtCg00300 and AtCg00550 and AtCg00560 and AtCg00570 and AtCg00580 and AtCg00690 and AtCg00700 and ATN13_1G15630 and ATN13_1G46240 and ATN13_1G60680 and ATN13_1G71250 and ATN13_2G14110 and ATN13_2G29680 and ATN13_3G30340 and ATN13_3G46510 and ATN13_4G28240) or (ATN13_CG10020 and ATN13_CG10080 and ATN13_CG10350 and ATN13_CG10470 and ATN13_CG10870 and AtCg00070 and AtCg00080 and AtCg00220 and AtCg00300 and AtCg00550 and AtCg00560 and AtCg00570 and AtCg00580 and AtCg00690 and AtCg00700 and ATN13_1G15630 and ATN13_1G46240 and ATN13_1G60680 and ATN13_1G71250 and ATN13_2G14110 and ATN13_2G29680 and ATN13_3G30340 and ATN13_3G46510 and ATN13_4G28240) or (ATN13_CG10020 and ATN13_CG10190 and ATN13_CG10340 and ATN13_CG10350 and ATN13_CG10860 and AtCg00070 and AtCg00080 and AtCg00220 and AtCg00300 and AtCg00550 and AtCg00560 and AtCg00570 and AtCg00580 and AtCg00690 and AtCg00700 and ATN13_1G15630 and ATN13_1G46240 and ATN13_1G60680 and ATN13_1G71250 and ATN13_2G14110 and ATN13_2G29680 and ATN13_3G30340 and ATN13_3G46510 and ATN13_4G28240) or (ATN13_CG10020 and ATN13_CG10080 and ATN13_CG10340 and ATN13_CG10350 and ATN13_CG10860 and AtCg00070 and AtCg00080 and AtCg00220 and AtCg00300 and AtCg00550 and AtCg00560 and AtCg00570 and AtCg00580 and AtCg00690 and AtCg00700 and ATN13_1G15630 and ATN13_1G46240 and ATN13_1G60680 and ATN13_1G71250 and ATN13_2G14110 and ATN13_2G29680 and ATN13_3G30340 and ATN13_3G46510 and ATN13_4G28240) or (ATN13_CG10020 and ATN13_CG10190 and ATN13_CG10340 and ATN13_CG10350 and ATN13_CG10470 and AtCg00070 and AtCg00080 and AtCg00220 and AtCg00300 and AtCg00550 and AtCg00560 and AtCg00570 and AtCg00580 and AtCg00690 and AtCg00700 and ATN13_1G15630 and ATN13_1G46240 and ATN13_1G60680 and ATN13_1G71250 and ATN13_2G14110 and ATN13_2G29680 and ATN13_3G30340 and ATN13_3G46510 and ATN13_4G28240) or (ATN13_CG10020 and ATN13_CG10080 and ATN13_CG10340 and ATN13_CG10350 and ATN13_CG10470 and AtCg00070 and AtCg00080 and AtCg00220 and AtCg00300 and AtCg00550 and AtCg00560 and AtCg00570 and AtCg00580 and AtCg00690 and AtCg00700 and ATN13_1G15630 and ATN13_1G46240 and ATN13_1G60680 and ATN13_1G71250 and ATN13_2G14110 and ATN13_2G29680 and ATN13_3G30340 and ATN13_3G46510 and ATN13_4G28240) or (ATN13_CG10190 and ATN13_CG10350 and ATN13_CG10600 and ATN13_CG10860 and ATN13_CG10870 and AtCg00070 and AtCg00080 and AtCg00220 and AtCg00300 and AtCg00550 and AtCg00560 and AtCg00570 and AtCg00580 and AtCg00690 and AtCg00700 and ATN13_1G15630 and ATN13_1G46240 and ATN13_1G60680 and ATN13_1G71250 and ATN13_2G14110 and ATN13_2G29680 and ATN13_3G30340 and ATN13_3G46510 and ATN13_4G14040) or (ATN13_CG10080 and ATN13_CG10350 and ATN13_CG10600 and ATN13_CG10860 and ATN13_CG10870 and AtCg00070 and AtCg00080 and AtCg00220 and AtCg00300 and AtCg00550 and AtCg00560 and AtCg00570 and AtCg00580 and AtCg00690 and AtCg00700 and ATN13_1G15630 and ATN13_1G46240 and ATN13_1G60680 and ATN13_1G71250 and ATN13_2G14110 and ATN13_2G29680 and ATN13_3G30340 and ATN13_3G46510 and ATN13_4G14040) or (ATN13_CG10190 and ATN13_CG10350 and ATN13_CG10470 and ATN13_CG10600 and ATN13_CG10870 and AtCg00070 and AtCg00080 and AtCg00220 and AtCg00300 and AtCg00550 and AtCg00560 and AtCg00570 and AtCg00580 and AtCg00690 and AtCg00700 and ATN13_1G15630 and ATN13_1G46240 and ATN13_1G60680 and ATN13_1G71250 and ATN13_2G14110 and ATN13_2G29680 and ATN13_3G30340 and ATN13_3G46510 and ATN13_4G14040) or (ATN13_CG10080 and ATN13_CG10350 and ATN13_CG10470 and ATN13_CG10600 and ATN13_CG10870 and AtCg00070 and AtCg00080 and AtCg00220 and AtCg00300 and AtCg00550 and AtCg00560 and AtCg00570 and AtCg00580 and AtCg00690 and AtCg00700 and ATN13_1G15630 and ATN13_1G46240 and ATN13_1G60680 and ATN13_1G71250 and ATN13_2G14110 and ATN13_2G29680 and ATN13_3G30340 and ATN13_3G46510 and ATN13_4G14040) or (ATN13_CG10190 and ATN13_CG10340 and ATN13_CG10350 and ATN13_CG10600 and ATN13_CG10860 and AtCg00070 and AtCg00080 and AtCg00220 and AtCg00300 and AtCg00550 and AtCg00560 and AtCg00570 and AtCg00580 and AtCg00690 and AtCg00700 and ATN13_1G15630 and ATN13_1G46240 and ATN13_1G60680 and ATN13_1G71250 and ATN13_2G14110 and ATN13_2G29680 and ATN13_3G30340 and ATN13_3G46510 and ATN13_4G14040) or (ATN13_CG10020 and ATN13_CG10190 and ATN13_CG10350 and ATN13_CG10860 and ATN13_CG10870 and AtCg00070 and AtCg00080 and AtCg00220 and AtCg00300 and AtCg00550 and AtCg00560 and AtCg00570 and AtCg00580 and AtCg00690 and AtCg00700 and ATN13_1G15630 and ATN13_1G46240 and ATN13_1G60680 and ATN13_1G71250 and ATN13_2G14110 and ATN13_2G29680 and ATN13_3G30340 and ATN13_3G46510 and ATN13_4G14040) or (ATN13_CG10080 and ATN13_CG10340 and ATN13_CG10350 and ATN13_CG10600 and ATN13_CG10860 and AtCg00070 and AtCg00080 and AtCg00220 and AtCg00300 and AtCg00550 and AtCg00560 and AtCg00570 and AtCg00580 and AtCg00690 and AtCg00700 and ATN13_1G15630 and ATN13_1G46240 and ATN13_1G60680 and ATN13_1G71250 and ATN13_2G14110 and ATN13_2G29680 and ATN13_3G30340 and ATN13_3G46510 and ATN13_4G14040) or (ATN13_CG10020 and ATN13_CG10080 and ATN13_CG10350 and ATN13_CG10860 and ATN13_CG10870 and AtCg00070 and AtCg00080 and AtCg00220 and AtCg00300 and AtCg00550 and AtCg00560 and AtCg00570 and AtCg00580 and AtCg00690 and AtCg00700 and ATN13_1G15630 and ATN13_1G46240 and ATN13_1G60680 and ATN13_1G71250 and ATN13_2G14110 and ATN13_2G29680 and ATN13_3G30340 and ATN13_3G46510 and ATN13_4G14040) or (ATN13_CG10190 and ATN13_CG10340 and ATN13_CG10350 and ATN13_CG10470 and ATN13_CG10600 and AtCg00070 and AtCg00080 and AtCg00220 and AtCg00300 and AtCg00550 and AtCg00560 and AtCg00570 and AtCg00580 and AtCg00690 and AtCg00700 and ATN13_1G15630 and ATN13_1G46240 and ATN13_1G60680 and ATN13_1G71250 and ATN13_2G14110 and ATN13_2G29680 and ATN13_3G30340 and ATN13_3G46510 and ATN13_4G14040) or (ATN13_CG10020 and ATN13_CG10190 and ATN13_CG10350 and ATN13_CG10470 and ATN13_CG10870 and AtCg00070 and AtCg00080 and AtCg00220 and AtCg00300 and AtCg00550 and AtCg00560 and AtCg00570 and AtCg00580 and AtCg00690 and AtCg00700 and ATN13_1G15630 and ATN13_1G46240 and ATN13_1G60680 and ATN13_1G71250 and ATN13_2G14110 and ATN13_2G29680 and ATN13_3G30340 and ATN13_3G46510 and ATN13_4G14040) or (ATN13_CG10080 and ATN13_CG10340 and ATN13_CG10350 and ATN13_CG10470 and ATN13_CG10600 and AtCg00070 and AtCg00080 and AtCg00220 and AtCg00300 and AtCg00550 and AtCg00560 and AtCg00570 and AtCg00580 and AtCg00690 and AtCg00700 and ATN13_1G15630 and ATN13_1G46240 and ATN13_1G60680 and ATN13_1G71250 and ATN13_2G14110 and ATN13_2G29680 and ATN13_3G30340 and ATN13_3G46510 and ATN13_4G14040) or (ATN13_CG10020 and ATN13_CG10080 and ATN13_CG10350 and ATN13_CG10470 and ATN13_CG10870 and AtCg00070 and AtCg00080 and AtCg00220 and AtCg00300 and AtCg00550 and AtCg00560 and AtCg00570 and AtCg00580 and AtCg00690 and AtCg00700 and ATN13_1G15630 and ATN13_1G46240 and ATN13_1G60680 and ATN13_1G71250 and ATN13_2G14110 and ATN13_2G29680 and ATN13_3G30340 and ATN13_3G46510 and ATN13_4G14040) or (ATN13_CG10020 and ATN13_CG10190 and ATN13_CG10340 and ATN13_CG10350 and ATN13_CG10860 and AtCg00070 and AtCg00080 and AtCg00220 and AtCg00300 and AtCg00550 and AtCg00560 and AtCg00570 and AtCg00580 and AtCg00690 and AtCg00700 and ATN13_1G15630 and ATN13_1G46240 and ATN13_1G60680 and ATN13_1G71250 and ATN13_2G14110 and ATN13_2G29680 and ATN13_3G30340 and ATN13_3G46510 and ATN13_4G14040) or (ATN13_CG10020 and ATN13_CG10080 and ATN13_CG10340 and ATN13_CG10350 and ATN13_CG10860 and AtCg00070 and AtCg00080 and AtCg00220 and AtCg00300 and AtCg00550 and AtCg00560 and AtCg00570 and AtCg00580 and AtCg00690 and AtCg00700 and ATN13_1G15630 and ATN13_1G46240 and ATN13_1G60680 and ATN13_1G71250 and ATN13_2G14110 and ATN13_2G29680 and ATN13_3G30340 and ATN13_3G46510 and ATN13_4G14040) or (ATN13_CG10020 and ATN13_CG10190 and ATN13_CG10340 and ATN13_CG10350 and ATN13_CG10470 and AtCg00070 and AtCg00080 and AtCg00220 and AtCg00300 and AtCg00550 and AtCg00560 and AtCg00570 and AtCg00580 and AtCg00690 and AtCg00700 and ATN13_1G15630 and ATN13_1G46240 and ATN13_1G60680 and ATN13_1G71250 and ATN13_2G14110 and ATN13_2G29680 and ATN13_3G30340 and ATN13_3G46510 and ATN13_4G14040) or (ATN13_CG10020 and ATN13_CG10080 and ATN13_CG10340 and ATN13_CG10350 and ATN13_CG10470 and AtCg00070 and AtCg00080 and AtCg00220 and AtCg00300 and AtCg00550 and AtCg00560 and AtCg00570 and AtCg00580 and AtCg00690 and AtCg00700 and ATN13_1G15630 and ATN13_1G46240 and ATN13_1G60680 and ATN13_1G71250 and ATN13_2G14110 and ATN13_2G29680 and ATN13_3G30340 and ATN13_3G46510 and ATN13_4G14040) or (ATN13_CG10190 and ATN13_CG10350 and ATN13_CG10600 and ATN13_CG10860 and ATN13_CG10870 and AtCg00070 and AtCg00080 and AtCg00220 and AtCg00300 and AtCg00550 and AtCg00560 and AtCg00570 and AtCg00580 and AtCg00690 and AtCg00700 and ATN13_1G15630 and ATN13_1G46240 and ATN13_1G60680 and ATN13_1G71250 and ATN13_2G14110 and ATN13_2G29680 and ATN13_3G30340 and ATN13_4G28240 and ATN13_5G65480).
- 2 H+, proton + 2 Superoxide <=> O2, oxygen + Hydrogen peroxide in the chloroplast. superoxide:superoxide oxidoreductase (EC 1.15.1.1), encoded by ATN13_2G27460.

Subsystem: Water-water cycle